Organism: Halococcus morrhuae DSM 1307
Category: Metabolic
Propagated by homology from PW001047

Summary:
Phospholipids are membrane components in E. coli. The major phospholipids of E. coli are phosphatidylethanolamine, phosphatidylglycerol, and cardiolipin. All phospholipids contain sn-glycerol-3-phosphate esterified with fatty acids at the sn-1 and sn-2 positions. The reaction starts from a glycerone phosphate (dihydroxyacetone phosphate) produced in glycolysis. The glycerone phosphate is transformed into an sn-glycerol 3-phosphate (glycerol 3 phosphate) by NADPH-driven glycerol-3-phosphate dehydrogenase. sn-Glycerol 3-phosphate is transformed to a 1-acyl-sn-glycerol 3-phosphate (lysophosphatidic acid). This can be achieved by an sn-glycerol-3-phosphate acyltransferase that interacts either with a long-chain acyl-CoA or with an acyl-[acp]. The 1-acyl-sn-glycerol 3-phosphate is transformed into a 1,2-diacyl-sn-glycerol 3-phosphate (phosphatidic acid) through a 1-acylglycerol-3-phosphate O-acyltransferase. This compound is then converted into a CPD-diacylglycerol through a CTP phosphatidate cytididyltransferase. CPD-diacylglycerol can be transformed either into an L-1-phosphatidylserine or an L-1-phosphatidylglycerol-phosphate through a phosphatidylserine synthase or a phosphatidylglycerophosphate synthase, respectively. The L-1-phosphatidylserine transforms into L-1-phosphatidylethanolamine through a phosphatidylserine decarboxylase. On the other hand, L-1-phosphatidylglycerol-phosphate gets transformed into an L-1-phosphatidyl-glycerol through a phosphatidylglycerophosphatase. These 2 products combine to produce a cardiolipin and an ethanolamine. The L-1 phosphatidyl-glycerol can also interact with cardiolipin synthase resulting in a glycerol and a cardiolipin.

Proteins:
Transporter; Aldehyde oxidase; Xanthine dehydrogenase; Reductase; CDP-diacylglycerol--serine O-phosphatidyltransferase; Phospholipase; Pyruvate dehydrogenase

Genes in the diagram:
trkA, C448_04896, C448_06975, carS, C448_05583, C448_06593, C448_04664, C448_00937, C448_11626, C448_04674

Metabolites:
acyl-[acp] ; a holo-[acyl-carrier protein]; Carbon dioxide; CDP-DG(14:0/18:1(9Z)); CDP-DG(14:0/19:0cycw7); CL(14:0/18:1(9Z)/14:0/19:0cycw7); Coenzyme A; Cytidine monophosphate; Cytidine triphosphate; Dihydroxyacetone phosphate; Ethanolamine; Glycerol; Glycerol 3-phosphate; Hydrogen Ion; L-Serine; LysoPA(14:0/0:0); Molybdopterin; NADP; NADPH; Oleoyl-CoA; PA(14:0/18:1(9Z)); PE(14:0/18:1(9Z)); PG(14:0/18:1(9Z)); PG(14:0/19:0cycw7); PGP(14:0/19:0cycw7); Phosphate; Potassium; Protein; PS(14:0/18:1(9Z)); Pyrophosphate; Tetradecanoyl-CoA ; Water

Pathway: Phospholipid Biosynthesis CL(14:0/18:1(9Z)/14:0/19:0cycw7) (PW674587)